Fatty acid elongation in Chlamydia pneumoniae TW-183
Subsystem of 182082.4 (emmamglass/PATHGENN), a genome-scale metabolic model of Chlamydia pneumoniae TW-183. It holds 6 reactions and 1 gene.
The model file names no subsystems; reactions are grouped by the subsystem or pathway that their identifiers have in BiGG, VMH, KEGG or MetaCyc, so a group may be only a fragment of its pathway.
Identifiers like cpau:EHF44_27625 are KEGG genes, often of other species, which seem to stand in for this genome's matching genes.

- 3-Oxopalmitoyl-CoA + NADH + H+ <=> (S)-3-Hydroxyhexadecanoyl-CoA + NAD in the cytosol. 3-Hydroxyacyl-Coa Dehydrogenase (C16:0) (EC 1.1.1.211, 1.1.1.35), encoded by cpau:EHF44_27625.
- 3-Oxooctanoyl-CoA + NADH + H+ <=> (S)-Hydroxyoctanoyl-CoA + NAD in the cytosol. 3-Hydroxyacyl-Coa Dehydrogenase (C8:0) (EC 1.1.1.211, 1.1.1.35), encoded by cpau:EHF44_27625.
- 3-Oxodecanoyl-CoA + NADH + H+ <=> (S)-Hydroxydecanoyl-CoA + NAD in the cytosol. 3-Hydroxyacyl-Coa Dehydrogenase (C10:0) (EC 1.1.1.211, 1.1.1.35), encoded by cpau:EHF44_27625.
- 3-Oxododecanoyl-CoA + NADH + H+ <=> (S)-3-Hydroxydodecanoyl-CoA + NAD in the cytosol. 3-Hydroxyacyl-Coa Dehydrogenase (C12:0) (EC 1.1.1.211, 1.1.1.35), encoded by cpau:EHF44_27625.
- 3-Oxohexanoyl-CoA + NADH + H+ <=> (S)-Hydroxyhexanoyl-CoA + NAD in the cytosol. 3-Hydroxyacyl-Coa Dehydrogenase (C6:0) (EC 1.1.1.211, 1.1.1.35), encoded by cpau:EHF44_27625.
- 3-Oxotetradecanoyl-CoA + NADH + H+ <=> (S)-3-Hydroxytetradecanoyl-CoA + NAD in the cytosol. 3-Hydroxyacyl-Coa Dehydrogenase (C14:0) (EC 1.1.1.211, 1.1.1.35), encoded by cpau:EHF44_27625.